Path2Models BMID000000142302: Fructose and mannose metabolism
Organism: Mycoplasma cynos (strain C142)
10 reactions and 6 genes.
The model assigns no subsystems; reactions are grouped by the KEGG pathway of their KEGG reaction, so a group may be only a fragment of its pathway. Arrows are two-way because the pipeline did not curate directions.

1. D-fructose-1,6-bisphosphate D-glyceraldehyde-3-phosphate-lyase (glycerone-phosphate-forming) (MNXR2184_i), EC 4.1.2.13
   D-fructofuranose 1,6-bisphosphate(4-) ⇌ D-glyceraldehyde 3-phosphate + glycerone phosphate  (intracellular)
   Genes: fba [MCYN_0707]
   KEGG R01068, R01070

2. D-glyceraldehyde-3-phosphate aldose-ketose-isomerase (MNXR5115_i), EC 5.3.1.1
   glycerone phosphate ⇌ D-glyceraldehyde 3-phosphate  (intracellular)
   Genes: tpiA [MCYN_0406]
   KEGG R01015

3. D-Fructose 1-phosphate D-glyceraldehyde-3-phosphate-lyase (MNXR2185_i), EC 4.1.2.13
   D-glyceraldehyde + glycerone phosphate ⇌ D-fructofuranose 1-phosphate(2-)  (intracellular)
   Genes: fba [MCYN_0707]
   KEGG R02568

4. Protein-N(pai)-phosphohistidine:sugar N(pai)-phosphotransferase (MNXR59461_i), EC 2.7.1.69
   2 H(+) + Protein histidine + D-fructofuranose 1-phosphate(2-) ⇌ beta-D-fructofuranose + Protein N(pi)-phospho-L-histidine  (intracellular)
   Genes: MCYN_RS03465 [MCYN_0759]
   KEGG R03232

5. ATP:D-fructose 1-phosphotransferase (MNXR20480_i), EC 2.7.1.3
   H(+) + ADP + D-fructofuranose 1-phosphate(2-) ⇌ beta-D-fructofuranose + ATP  (intracellular)
   Genes: MCYN_RS03465 [MCYN_0759]
   KEGG R00866

6. ATP:D-fructose-1-phosphate 6-phosphotransferase (MNXR2301_i), EC 2.7.1.56
   H(+) + D-fructofuranose 1,6-bisphosphate(4-) + ADP ⇌ ATP + D-fructofuranose 1-phosphate(2-)  (intracellular)
   Genes: MCYN_RS03470 [MCYN_0760]
   KEGG R02071

7. ATP:D-fructose-6-phosphate 1-phosphotransferase (MNXR39694_i), EC 2.7.1.11
   H(+) + D-fructofuranose 1,6-bisphosphate(4-) + ADP ⇌ ATP + beta-D-fructofuranose 6-phosphate(2-)  (intracellular)
   Genes: pfkA [MCYN_0548]
   KEGG R00756, R04779

8. D-mannose-6-phosphate aldose-ketose-isomerase (MNXR35641_i), EC 5.3.1.8
   beta-D-fructofuranose 6-phosphate(2-) ⇌ D-mannopyranose 6-phosphate(2-)  (intracellular)
   Genes: MCYN_RS01225 [MCYN_0263]
   KEGG R00772, R01819

9. D-Fructose-1,6-bisphosphate 1-phosphohydrolase (MNXR39683_i), EC 3.1.3.11
   H2O + D-fructofuranose 1,6-bisphosphate(4-) ⇌ beta-D-fructofuranose 6-phosphate(2-) + phosphate  (intracellular)
   Genes: pfkA [MCYN_0548]
   KEGG R00762, R04780

10. diphosphate:D-fructose-6-phosphate 1-phosphotransferase (MNXR39690_i), EC 2.7.1.90
   H(+) + D-fructofuranose 1,6-bisphosphate(4-) + phosphate ⇌ diphosphate(3-) + beta-D-fructofuranose 6-phosphate(2-)  (intracellular)
   Genes: pfkA [MCYN_0548]
   KEGG R00764, R02073